AGORA2 Staphylococcus aureus subsp aureus VRS11b: Histidine metabolism
Organism: Staphylococcus aureus subsp aureus VRS11b
17 reactions and 16 genes.

1. ATP phosphoribosyltransferase, EC 2.4.2.17
   ATP + 5-Phospho-alpha-D-ribose 1-diphosphate -> Diphosphate + 1-(5-Phosphoribosyl)-ATP  (cytosol)
   Genes: 1116225.3.2567_2.peg

2. phosphoribosyl-ATP pyrophosphatase, EC 3.6.1.31
   H2O + 1-(5-Phosphoribosyl)-ATP -> H+ + Diphosphate + 1-(5-Phosphoribosyl)-AMP  (cytosol)
   Genes: 1116225.3.2559_5_4.peg

3. phosphoribosyl-AMP cyclohydrolase, EC 3.5.4.19
   H2O + 1-(5-Phosphoribosyl)-AMP -> 1-(5-Phosphoribosyl)-5-[(5-phosphoribosylamino)methylideneamino]imidazole-4-carboxamide  (cytosol)
   Genes: 1116225.3.2559_5_4.peg

4. 1-(5-phosphoribosyl)-5-[(5-phosphoribosylamino)methylideneamino)imidazole-4-carboxamide isomerase, EC 5.3.1.16
   1-(5-Phosphoribosyl)-5-[(5-phosphoribosylamino)methylideneamino]imidazole-4-carboxamide <-> 5-[(5-phospho-1-deoxyribulos-1-ylamino)methylideneamino]-1-(5-phosphoribosyl)imidazole-4-carboxamide  (cytosol)
   Genes: 1116225.3.2561_6.peg

5. Imidazole-glycerol-3-phosphate synthase, EC 2.4.2.-
   L-glutamine + 5-[(5-phospho-1-deoxyribulos-1-ylamino)methylideneamino]-1-(5-phosphoribosyl)imidazole-4-carboxamide -> 5-Amino-1-(5-Phospho-D-ribosyl)imidazole-4-carboxamide + D-erythro-1-(Imidazol-4-yl)glycerol 3-phosphate + L-glutamate + H+  (cytosol)
   Genes: 1116225.3.2562_7.peg

6. imidazoleglycerol-phosphate dehydratase, EC 4.2.1.19
   D-erythro-1-(Imidazol-4-yl)glycerol 3-phosphate -> H2O + 3-(Imidazol-4-yl)-2-oxopropyl phosphate  (cytosol)
   Genes: 1116225.3.2563_8.peg

7. Histidinol-phosphate aminotransferase (EC 2.6.1.9)
   2-Oxoglutarate + L-Histidinol phosphate <-> L-glutamate + 3-(Imidazol-4-yl)-2-oxopropyl phosphate  (cytosol)
   Genes: MQW_RS09060 and MQW_RS18440

8. histidinol-phosphatase, EC 3.1.3.15
   H2O + L-Histidinol phosphate -> L-Histidinol + phosphate  (cytosol)

9. histidinol dehydrogenase, EC 1.1.1.23
   H2O + L-Histidinol + 2 NAD+ -> 3 H+ + L-histidine + 2 NADH  (cytosol)
   Genes: 1116225.3.2565_15.peg

10. Histidase, EC 4.3.1.3
   L-histidine -> Ammonium + Urocanate  (cytosol)
   Genes: MQW_RS18655

11. Urocanase, EC 4.2.1.49
   H2O + Urocanate -> 4-Imidazolone-5-propanoate  (cytosol)
   Genes: MQW_RS16730

12. Imidazolonepropionase, EC 3.5.2.7
   4-Imidazolone-5-propanoate + H2O -> N-Formimidoyl-L-glutamate + H+  (cytosol)
   Genes: MQW_RS16725

13. formimidoylglutamase, EC 3.5.3.8
   N-Formimidoyl-L-glutamate + H2O + H+ -> Formamide + L-glutamate  (cytosol)
   Genes: MQW_RS16745

14. L-histidinol:NAD+ oxidoreductase
   L-Histidinol + NAD+ <-> H+ + L-Histidinal + NADH  (cytosol)
   Genes: MQW_RS18445

15. L-histidinal:NAD+ oxidoreductase
   H2O + L-Histidinal + NAD+ -> 2 H+ + L-histidine + NADH  (cytosol)
   Genes: MQW_RS18445

16. Imidazole Acetaldeyde Dehydrogenase, EC 1.2.1.3
   H2O + imidazole-4-acetaldehyde + NAD+ -> 2 H+ + imidazol-4-ylacetate + NADH  (cytosol)
   Genes: MQW_RS15700 or MQW_RS14815

17. iad[c] amidohydrolase, EC 3.5.1.4
   H2O + Indole-3-acetamide -> indole-3-acetate + Ammonium  (cytosol)
   Genes: MQW_RS15250

Genes: 1116225.3.2567_2.peg, MQW_RS16745, MQW_RS18655, 1116225.3.2565_15.peg, MQW_RS18445, MQW_RS09060, MQW_RS18440, 1116225.3.2562_7.peg, 1116225.3.2563_8.peg, MQW_RS15700, MQW_RS14815, MQW_RS15250, MQW_RS16725, 1116225.3.2559_5_4.peg, 1116225.3.2561_6.peg, MQW_RS16730